Path2Models BMID000000140842: Glyoxylate and dicarboxylate metabolism
Organism: Haemophilus influenzae (strain ATCC 51907 / DSM 11121 / KW20 / Rd)
19 reactions and 16 genes.
The model assigns no subsystems; reactions are grouped by the KEGG pathway of their KEGG reaction, so a group may be only a fragment of its pathway. Arrows are two-way because the pipeline did not curate directions.

- CoA + acetoacetyl-CoA(4-) ⇌ 2 acetyl-CoA(4-) in the intracellular. Acetyl-CoA:acetyl-CoA C-acetyltransferase (EC 2.3.1.16, 2.3.1.9), encoded by HI0771.
- H2O + acetyl-CoA(4-) + oxaloacetate ⇌ H(+) + CoA + citrate in the intracellular. acetyl-CoA:oxaloacetate C-acetyltransferase (thioester-hydrolysing) (EC 2.3.3.1, 2.3.3.3, 4.1.3.7), encoded by HI0022 or HI0023 or HI0024.
- H(+) + L-glutamine zwitterion + ADP + phosphate ⇌ NH4(+) + ATP + L-glutamate in the intracellular. L-Glutamate:ammonia ligase (ADP-forming) (EC 6.3.1.2), encoded by HI0865.
- H(+) + 3-phospho-D-glycerate + ADP ⇌ D-glycerate + ATP in the intracellular. ATP:(R)-glycerate 3-phosphotransferase (EC 2.7.1.31), encoded by HI0091.
- H(+) + NADH(2-) + 3-hydroxypyruvate ⇌ D-glycerate + NAD(+) in the intracellular. D-Glycerate:NAD+ 2-oxidoreductase (EC 1.1.1.26, 1.1.1.29, 1.1.1.79, 1.1.1.81), encoded by HI1556.
- H(+) + 3-hydroxypyruvate + NADPH ⇌ D-glycerate + NADP(+) in the intracellular. D-Glycerate:NADP+ 2-oxidoreductase (EC 1.1.1.79, 1.1.1.81, 1.1.1.92), encoded by HI1556.
- H(+) + NADPH + glyoxylate ⇌ glycolate + NADP(+) in the intracellular. glycolate:NADP+ oxidoreductase (EC 1.1.1.26, 1.1.1.79), encoded by HI1556.
- H2O + 2-phosphonatoglycolate(3-) ⇌ glycolate + phosphate in the intracellular. 2-Phosphoglycolate phosphohydrolase (EC 3.1.3.18), encoded by HI0565.
- H(+) + NADH(2-) + glyoxylate ⇌ glycolate + NAD(+) in the intracellular. Glycolate:NAD+ oxidoreductase (EC 1.1.1.26, 1.1.1.29, 1.1.1.79), encoded by HI1556.
- hydrogen peroxide + glyoxylate ⇌ glycolate + dioxygen in the intracellular. Glycolate:oxygen 2-oxidoreductase (EC 1.1.3.-, 1.1.3.15), encoded by HI1556.
- AH2 + glyoxylate ⇌ glycolate + an oxidized electron acceptor in the intracellular. glycolate:acceptor 2-oxidoreductase (EC 1.1.99.14), encoded by HI1556.
- 2 H2O + dioxygen ⇌ 2 hydrogen peroxide in the intracellular. hydrogen-peroxide:hydrogen-peroxide oxidoreductase (EC 1.11.1.21, 1.11.1.6), encoded by HI0928.
- H(+) + NADH(2-) + oxaloacetate ⇌ NAD(+) + (S)-malate in the intracellular. (S)-malate:NAD+ oxidoreductase (EC 1.1.1.299, 1.1.1.37, 1.1.1.38), encoded by HI1210.
- formate + NAD(+) ⇌ NADH(2-) + CO(2) in the intracellular. Formate:NAD+ oxidoreductase (EC 1.2.1.2), encoded by HI0007 or HI0008.
- pyruvate + glyoxylate ⇌ 4-hydroxy-2-oxoglutarate(2-) in the intracellular. 4-hydroxy-2-oxoglutarate glyoxylate-lyase (pyruvate-forming) (EC 4.1.1.3, 4.1.2.14, 4.1.3.16), encoded by HI0047.
- H2O + 10-formyltetrahydrofolate(2-) ⇌ H(+) + formate + (6S)-5,6,7,8-tetrahydrofolate in the intracellular. 10-Formyltetrahydrofolate amidohydrolase (EC 3.5.1.10), encoded by HI1588.
- (6R)-5,10-methylenetetrahydrofolate + H2O + glycine ⇌ L-serine + (6S)-5,6,7,8-tetrahydrofolate in the intracellular. 5,10-Methylenetetrahydrofolate:glycine hydroxymethyltransferase (EC 2.1.2.1), encoded by HI0889.
- L-serine + glyoxylate ⇌ glycine + 3-hydroxypyruvate in the intracellular. L-Serine:glyoxylate aminotransferase (EC 2.6.1.45), encoded by HI0889.
- 3-hydroxypyruvate ⇌ 2-hydroxy-3-oxopropanoate in the intracellular. hydroxypyruvate aldose-ketose-isomerase (EC 5.3.1.22), encoded by HI1013.